Porphyrin and chlorophyll metabolism in Bacillus subtilis subsp. subtilis str. 168
Subsystem of iBsu1147_modify-checkpoint (tibbdc/ecBSU1), a genome-scale metabolic model of Bacillus subtilis subsp. subtilis str. 168. It holds 3 reactions and 5 genes.
The model file names no subsystems; reactions are grouped by the subsystem or pathway that their identifiers have in BiGG, VMH, KEGG or MetaCyc, so a group may be only a fragment of its pathway.

- Hydroxymethylbilane <=> H2O + Uroporphyrinogen III in the cytosol. Uroporphyrinogen-III synthase (EC 4.2.1.75);Uroporphyrinogen-III methyltransferase (EC 2.1.1.107)|Uroporphyrinogen-III synthase (EC 4.2.1.75)(BSU03280);uroporphyrinogen-III synthase;porphobilinogenase;uroporphyrinogen isomerase;uroporphyrinogen III cosynthase;URO-synthase;hydroxymethylbilane hydro-lyase (cyclizing)(BSU12230), encoded by hemD or nasF or yjjA.
- 3 Oxygen + 2 Protoporphyrinogen IX <=> 6 H2O + 2 Protoporphyrin in the cytosol. Protoporphyrinogen IX oxidase, aerobic (EC 1.3.3.4), encoded by hemY.
- L-Glutamyl-tRNA(Glu) + H+ + NADPH <=> (S)-4-Amino-5-oxopentanoate + NADP+ + tRNA(Glu) in the cytosol. Glutamyl-tRNA reductase (EC 1.2.1.70), encoded by hemA.